Pathway: Biosynthesis of cofactors - Mangrovibacter phragmitis (part 1 of 2)
KEGG pathway mphg01240
Organism: Mangrovibacter phragmitis (Prokaryotes > Bacteria > Enterobacteria > Mangrovibacter)
Genes are placed on KEGG's reference pathway by orthology. The organism may not use every step.
Class: Pathway map

Heme biosynthesis, plants and bacteria, glutamate => heme (module M00121, complete in this genome):
Step 1: L-Glutamate => L-Glutamyl-tRNA(Glu). tRNA(Glu) + L-Glutamate + ATP <=> L-Glutamyl-tRNA(Glu) + Diphosphate + AMP (R05578, EC 6.1.1.17). Catalysed by glutamyl-tRNA synthetase: gltX (MPHASIOC01_002693).
Step 2: L-Glutamyl-tRNA(Glu) => (S)-4-Amino-5-oxopentanoate. L-Glutamyl-tRNA(Glu) + NADPH + H+ <=> (S)-4-Amino-5-oxopentanoate + tRNA(Glu) + NADP+ (R04109, EC 1.2.1.70). Catalysed by glutamyl-tRNA reductase: hemA (MPHASIOC01_001444).
Step 3: (S)-4-Amino-5-oxopentanoate => 5-Aminolevulinate. 5-Aminolevulinate <=> (S)-4-Amino-5-oxopentanoate (R02272, EC 5.4.3.8). Catalysed by glutamate-1-semialdehyde 2,1-aminomutase: hemL (MPHASIOC01_004462).
Step 4: 5-Aminolevulinate => Porphobilinogen. 2 5-Aminolevulinate <=> Porphobilinogen + 2 H2O (R00036, EC 4.2.1.24). Catalysed by porphobilinogen synthase: hemB (MPHASIOC01_004216).
Step 5: Porphobilinogen => Hydroxymethylbilane. 4 Porphobilinogen + H2O <=> Hydroxymethylbilane + 4 Ammonia (R00084, EC 2.5.1.61). Catalysed by hydroxymethylbilane synthase: hemC (MPHASIOC01_005240).
Step 6: Hydroxymethylbilane => Uroporphyrinogen III. Hydroxymethylbilane <=> Uroporphyrinogen III + H2O (R03165, EC 4.2.1.75). Catalysed by uroporphyrinogen-III synthase: hemD (MPHASIOC01_005241).
Step 7: Uroporphyrinogen III => Coproporphyrinogen III. Uroporphyrinogen III <=> Coproporphyrinogen III + 4 CO2 (R03197, EC 4.1.1.37). Catalysed by uroporphyrinogen decarboxylase: hemE (MPHASIOC01_005169).
Step 8: Coproporphyrinogen III => Protoporphyrinogen IX. Coproporphyrinogen III + Oxygen <=> Protoporphyrinogen IX + 2 CO2 + 2 H2O (R03220, EC 1.3.3.3). Catalysed by coproporphyrinogen III oxidase: hemF (MPHASIOC01_002755). Alternatively: Coproporphyrinogen III + 2 S-Adenosyl-L-methionine <=> Protoporphyrinogen IX + 2 CO2 + 2 L-Methionine + 2 5'-Deoxyadenosine (R06895, EC 1.3.98.3). Catalysed by oxygen-independent coproporphyrinogen III oxidase: hemN (MPHASIOC01_005445).
Step 9: Protoporphyrinogen IX => Protoporphyrin. Protoporphyrinogen IX + 3 Quinone <=> Protoporphyrin + 3 Hydroquinone (R09489, EC 1.3.5.3). Catalysed by menaquinone-dependent protoporphyrinogen oxidase: hemG (MPHASIOC01_005199).
Step 10: Protoporphyrin => Heme. Protoporphyrin + Fe2+ <=> Heme + 2 H+ (R00310, EC 4.98.1.1). Catalysed by protoporphyrin/coproporphyrin ferrochelatase: hemH (MPHASIOC01_004115).

Cobalamin biosynthesis, cobyrinate a,c-diamide => cobalamin (module M00122, complete in this genome):
Step 1: Cob(II)yrinate a,c diamide => Adenosyl cobyrinate a,c diamide. 2 ATP + 2 Cob(II)yrinate a,c diamide + [Reduced NADPH---hemoprotein reductase] <=> 2 Triphosphate + 2 Adenosyl cobyrinate a,c diamide + [Oxidized NADPH---hemoprotein reductase] (R12184, EC 2.5.1.17). Catalysed by cob(I)alamin adenosyltransferase: cobO (MPHASIOC01_001386).
Step 2: Adenosyl cobyrinate a,c diamide => Adenosyl cobyrinate hexaamide. Adenosyl cobyrinate a,c diamide + 4 L-Glutamine + 4 ATP + 4 H2O <=> Adenosyl cobyrinate hexaamide + 4 L-Glutamate + 4 Orthophosphate + 4 ADP (R05225, EC 6.3.5.10). Catalysed by adenosylcobyric acid synthase: MPHASIOC01_002244.
Step 3: Adenosyl cobyrinate hexaamide => Adenosyl cobinamide. ATP + Adenosyl cobyrinate hexaamide + (R)-1-Aminopropan-2-ol <=> ADP + Orthophosphate + Adenosyl cobinamide (R07302, EC 6.3.1.10). Catalysed by adenosylcobinamide-phosphate synthase: cbiB (MPHASIOC01_002256).
Step 4: Adenosyl cobinamide => Adenosyl cobinamide phosphate. Adenosyl cobinamide + ATP <=> Adenosyl cobinamide phosphate + ADP (R05221, EC 2.7.1.156). Catalysed by adenosylcobinamide kinase / adenosylcobinamide-phosphate guanylyltransferase: cobU (MPHASIOC01_002243). Alternatively: Adenosyl cobinamide + GTP <=> Adenosyl cobinamide phosphate + GDP (R06558, EC 2.7.1.156). Catalysed by adenosylcobinamide kinase / adenosylcobinamide-phosphate guanylyltransferase: cobU.
Alternative to steps 3-4: Adenosyl cobyrinate hexaamide => Adenosyl cobinamide phosphate. Adenosyl cobyrinate hexaamide + D-1-Aminopropan-2-ol O-phosphate + ATP <=> Adenosyl cobinamide phosphate + ADP + Orthophosphate (R06529, EC 6.3.1.10). Catalysed by adenosylcobinamide-phosphate synthase: cbiB.
Step 5: Adenosyl cobinamide phosphate => Adenosine-GDP-cobinamide. Adenosyl cobinamide phosphate + GTP <=> Adenosine-GDP-cobinamide + Diphosphate (R05222, EC 2.7.7.62). Catalysed by adenosylcobinamide kinase / adenosylcobinamide-phosphate guanylyltransferase: cobU.
Step 6: New starting compound: Dimethylbenzimidazole => N1-(5-Phospho-alpha-D-ribosyl)-5,6-dimethylbenzimidazole. Nicotinate D-ribonucleotide + Dimethylbenzimidazole <=> Nicotinate + N1-(5-Phospho-alpha-D-ribosyl)-5,6-dimethylbenzimidazole + H+ (R04148, EC 2.4.2.21). Catalysed by nicotinate-nucleotide--dimethylbenzimidazole phosphoribosyltransferase: cobT (MPHASIOC01_002241).
Step 7: N1-(5-Phospho-alpha-D-ribosyl)-5,6-dimethylbenzimidazole => alpha-Ribazole. N1-(5-Phospho-alpha-D-ribosyl)-5,6-dimethylbenzimidazole + H2O <=> alpha-Ribazole + Orthophosphate (R04594, EC 3.1.3.73). Catalysed by alpha-ribazole phosphatase: MPHASIOC01_003940.
Step 8: Adenosine-GDP-cobinamide + alpha-Ribazole => Cobamide coenzyme. Cobamide coenzyme + GMP <=> Adenosine-GDP-cobinamide + alpha-Ribazole (R05223, EC 2.7.8.26). Catalysed by adenosylcobinamide-GDP ribazoletransferase: cobS (MPHASIOC01_002242).

Pimeloyl-ACP biosynthesis, BioC-BioH pathway, malonyl-ACP => pimeloyl-ACP (module M00572, complete in this genome):
Step 1: Malonyl-[acyl-carrier protein] => Malonyl-[acp] methyl ester. S-Adenosyl-L-methionine + Malonyl-[acyl-carrier protein] <=> S-Adenosyl-L-homocysteine + Malonyl-[acp] methyl ester (R09543, EC 2.1.1.197). Catalysed by malonyl-CoA O-methyltransferase: bioC (MPHASIOC01_000485).
Step 2: Malonyl-[acp] methyl ester => 3-Ketoglutaryl-[acp] methyl ester. Malonyl-[acp] methyl ester + Malonyl-[acyl-carrier protein] <=> 3-Ketoglutaryl-[acp] methyl ester + CO2 + Acyl-carrier protein (R10115, EC 2.3.1.179, 2.3.1.41). Catalysed by 3-oxoacyl-[acyl-carrier-protein] synthase I: fabB (MPHASIOC01_002650), MPHASIOC01_004318; 3-oxoacyl-[acyl-carrier-protein] synthase II: fabF (MPHASIOC01_000843), MPHASIOC01_004321.
Step 3: 3-Ketoglutaryl-[acp] methyl ester => 3-Hydroxyglutaryl-[acp] methyl ester. 3-Ketoglutaryl-[acp] methyl ester + NADPH + H+ <=> 3-Hydroxyglutaryl-[acp] methyl ester + NADP+ (R10116, EC 1.1.1.100). Catalysed by 3-oxoacyl-[acyl-carrier protein] reductase: fabG (MPHASIOC01_000841), MPHASIOC01_001621, MPHASIOC01_001622, MPHASIOC01_003188, MPHASIOC01_004320.
Step 4: 3-Hydroxyglutaryl-[acp] methyl ester => Enoylglutaryl-[acp] methyl ester. 3-Hydroxyglutaryl-[acp] methyl ester <=> Enoylglutaryl-[acp] methyl ester + H2O (R10117, EC 4.2.1.59). Catalysed by 3-hydroxyacyl-[acyl-carrier-protein] dehydratase: fabZ (MPHASIOC01_004438).
Step 5: Enoylglutaryl-[acp] methyl ester => Glutaryl-[acp] methyl ester. Enoylglutaryl-[acp] methyl ester + NADPH + H+ <=> Glutaryl-[acp] methyl ester + NADP+ (R10118, EC 1.3.1.10). Catalysed by enoyl-[acyl-carrier protein] reductase I: fabI (MPHASIOC01_001365).
Step 6: Glutaryl-[acp] methyl ester => 3-Ketopimeloyl-[acp] methyl ester. Glutaryl-[acp] methyl ester + Malonyl-[acyl-carrier protein] <=> 3-Ketopimeloyl-[acp] methyl ester + CO2 + Acyl-carrier protein (R10119, EC 2.3.1.179, 2.3.1.41). Catalysed by 3-oxoacyl-[acyl-carrier-protein] synthase I: fabB, MPHASIOC01_004318; 3-oxoacyl-[acyl-carrier-protein] synthase II: fabF, MPHASIOC01_004321.
Step 7: 3-Ketopimeloyl-[acp] methyl ester => 3-Hydroxypimeloyl-[acp] methyl ester. 3-Ketopimeloyl-[acp] methyl ester + NADPH + H+ <=> 3-Hydroxypimeloyl-[acp] methyl ester + NADP+ (R10120, EC 1.1.1.100). Catalysed by 3-oxoacyl-[acyl-carrier protein] reductase: fabG, MPHASIOC01_001621, MPHASIOC01_001622, MPHASIOC01_003188, MPHASIOC01_004320.
Step 8: 3-Hydroxypimeloyl-[acp] methyl ester => Enoylpimeloyl-[acp] methyl ester. 3-Hydroxypimeloyl-[acp] methyl ester <=> Enoylpimeloyl-[acp] methyl ester + H2O (R10121, EC 4.2.1.59). Catalysed by 3-hydroxyacyl-[acyl-carrier-protein] dehydratase: fabZ.
Step 9: Enoylpimeloyl-[acp] methyl ester => Pimeloyl-[acyl-carrier protein] methyl ester. Enoylpimeloyl-[acp] methyl ester + NADPH + H+ <=> Pimeloyl-[acyl-carrier protein] methyl ester + NADP+ (R10122, EC 1.3.1.10). Catalysed by enoyl-[acyl-carrier protein] reductase I: fabI.
Step 10: Pimeloyl-[acyl-carrier protein] methyl ester => Pimeloyl-[acyl-carrier protein]. Pimeloyl-[acyl-carrier protein] methyl ester + H2O <=> Pimeloyl-[acyl-carrier protein] + Methanol (R09725, EC 3.1.1.85). Catalysed by pimeloyl-[acyl-carrier protein] methyl ester esterase: bioH (MPHASIOC01_003856).

Riboflavin biosynthesis, plants and bacteria, GTP => riboflavin/FMN/FAD (module M00125, complete in this genome):
Step 1: GTP => 2,5-Diamino-6-(5-phospho-D-ribosylamino)pyrimidin-4(3H)-one. GTP + 4 H2O <=> Formate + 2,5-Diamino-6-(5-phospho-D-ribosylamino)pyrimidin-4(3H)-one + 2 Orthophosphate (R00425, EC 3.5.4.25). Catalysed by GTP cyclohydrolase II: ribA (MPHASIOC01_001376).
Step 2: 2,5-Diamino-6-(5-phospho-D-ribosylamino)pyrimidin-4(3H)-one => 5-Amino-6-(5'-phosphoribosylamino)uracil. 2,5-Diamino-6-(5-phospho-D-ribosylamino)pyrimidin-4(3H)-one + H2O <=> 5-Amino-6-(5'-phosphoribosylamino)uracil + Ammonia (R03459, EC 3.5.4.26). Catalysed by diaminohydroxyphosphoribosylaminopyrimidine deaminase / 5-amino-6-(5-phosphoribosylamino)uracil reductase: ribD (MPHASIOC01_002709).
Step 3: 5-Amino-6-(5'-phosphoribosylamino)uracil => 5-Amino-6-(5'-phospho-D-ribitylamino)uracil. 5-Amino-6-(5'-phospho-D-ribitylamino)uracil + NADP+ <=> 5-Amino-6-(5'-phosphoribosylamino)uracil + NADPH + H+ (R03458, EC 1.1.1.193). Catalysed by diaminohydroxyphosphoribosylaminopyrimidine deaminase / 5-amino-6-(5-phosphoribosylamino)uracil reductase: ribD.
Step 4: 5-Amino-6-(5'-phospho-D-ribitylamino)uracil => 5-Amino-6-(1-D-ribitylamino)uracil. 5-Amino-6-(5'-phospho-D-ribitylamino)uracil + H2O <=> 5-Amino-6-(1-D-ribitylamino)uracil + Orthophosphate (R07280, EC 3.1.3.104). Catalysed by FMN hydrolase / 5-amino-6-(5-phospho-D-ribitylamino)uracil phosphatase: yigB (MPHASIOC01_005233).
Step 5: New starting compound: D-Ribulose 5-phosphate => L-3,4-Dihydroxybutan-2-one 4-phosphate. D-Ribulose 5-phosphate <=> L-3,4-Dihydroxybutan-2-one 4-phosphate + Formate (R07281, EC 4.1.99.12). Catalysed by 3,4-dihydroxy 2-butanone 4-phosphate synthase: ribB (MPHASIOC01_003517).
Step 6: 5-Amino-6-(1-D-ribitylamino)uracil + L-3,4-Dihydroxybutan-2-one 4-phosphate => 6,7-Dimethyl-8-(D-ribityl)lumazine. 5-Amino-6-(1-D-ribitylamino)uracil + L-3,4-Dihydroxybutan-2-one 4-phosphate <=> 6,7-Dimethyl-8-(D-ribityl)lumazine + 2 H2O + Orthophosphate (R04457, EC 2.5.1.78). Catalysed by 6,7-dimethyl-8-ribityllumazine synthase: ribE (MPHASIOC01_002708).
Step 7: 6,7-Dimethyl-8-(D-ribityl)lumazine => Riboflavin. 2 6,7-Dimethyl-8-(D-ribityl)lumazine <=> Riboflavin + 5-Amino-6-(1-D-ribitylamino)uracil (R00066, EC 2.5.1.9). Catalysed by riboflavin synthase: MPHASIOC01_001078.
Step 8: Riboflavin => FMN. ATP + Riboflavin <=> ADP + FMN (R00549, EC 2.7.1.26). Catalysed by riboflavin kinase / FMN adenylyltransferase: ribF (MPHASIOC01_004567).
Step 9: FMN => FAD. ATP + FMN <=> Diphosphate + FAD (R00161, EC 2.7.7.2). Catalysed by riboflavin kinase / FMN adenylyltransferase: ribF.

Menaquinone biosynthesis, chorismate (+ polyprenyl-PP) => menaquinol (module M00116, complete in this genome):
Step 1: Chorismate <=> Isochorismate (R01717, EC 5.4.4.2). Catalysed by menaquinone-specific isochorismate synthase: menF (MPHASIOC01_002596).
Step 2: Isochorismate => 2-Succinyl-5-enolpyruvyl-6-hydroxy-3-cyclohexene-1-carboxylate. Isochorismate + 2-Oxoglutarate <=> 2-Succinyl-5-enolpyruvyl-6-hydroxy-3-cyclohexene-1-carboxylate + CO2 (R08165, EC 2.2.1.9). Catalysed by 2-succinyl-5-enolpyruvyl-6-hydroxy-3-cyclohexene-1-carboxylate synthase: menD (MPHASIOC01_002595).
Step 3: 2-Succinyl-5-enolpyruvyl-6-hydroxy-3-cyclohexene-1-carboxylate => (1R,6R)-6-Hydroxy-2-succinylcyclohexa-2,4-diene-1-carboxylate. 2-Succinyl-5-enolpyruvyl-6-hydroxy-3-cyclohexene-1-carboxylate <=> (1R,6R)-6-Hydroxy-2-succinylcyclohexa-2,4-diene-1-carboxylate + Pyruvate (R08166, EC 4.2.99.20). Catalysed by 2-succinyl-6-hydroxy-2,4-cyclohexadiene-1-carboxylate synthase: menH (MPHASIOC01_002594).
Step 4: (1R,6R)-6-Hydroxy-2-succinylcyclohexa-2,4-diene-1-carboxylate => 2-Succinylbenzoate. 2-Succinylbenzoate + H2O <=> (1R,6R)-6-Hydroxy-2-succinylcyclohexa-2,4-diene-1-carboxylate (R04031, EC 4.2.1.113). Catalysed by o-succinylbenzoate synthase: menC (MPHASIOC01_002592).
Step 5: 2-Succinylbenzoate => 2-Succinylbenzoyl-CoA. ATP + 2-Succinylbenzoate + CoA <=> AMP + Diphosphate + 2-Succinylbenzoyl-CoA (R04030, EC 6.2.1.26). Catalysed by o-succinylbenzoate---CoA ligase: menE (MPHASIOC01_002591).
Step 6: 2-Succinylbenzoyl-CoA => 1,4-Dihydroxy-2-naphthoyl-CoA. 2-Succinylbenzoyl-CoA <=> 1,4-Dihydroxy-2-naphthoyl-CoA + H2O (R07263, EC 4.1.3.36). Catalysed by naphthoate synthase: menB (MPHASIOC01_002593).
Step 7: 1,4-Dihydroxy-2-naphthoyl-CoA => 1,4-Dihydroxy-2-naphthoate. 1,4-Dihydroxy-2-naphthoyl-CoA + H2O <=> 1,4-Dihydroxy-2-naphthoate + CoA (R07262, EC 3.1.2.28). Catalysed by 1,4-dihydroxy-2-naphthoyl-CoA hydrolase: menI (MPHASIOC01_001066).
Step 8: 1,4-Dihydroxy-2-naphthoate + all-trans-Polyprenyl diphosphate => Demethylmenaquinol. all-trans-Polyprenyl diphosphate + 1,4-Dihydroxy-2-naphthoate <=> Demethylmenaquinol + Diphosphate + CO2 (R10757, EC 2.5.1.74). Catalysed by 1,4-dihydroxy-2-naphthoate polyprenyltransferase: menA (MPHASIOC01_005309).
Step 9: Demethylmenaquinol => Menaquinol. Demethylmenaquinol + S-Adenosyl-L-methionine <=> Menaquinol + S-Adenosyl-L-homocysteine (R09736, EC 2.1.1.163). Catalysed by demethylmenaquinone methyltransferase / 2-methoxy-6-polyprenyl-1,4-benzoquinol methylase: ubiE (MPHASIOC01_005214).

Ubiquinone biosynthesis, prokaryotes, chorismate (+ polyprenyl-PP) => ubiquinol (module M00117, complete in this genome):
Step 1: Chorismate <=> 4-Hydroxybenzoate. 4-Hydroxybenzoate + Pyruvate <=> Chorismate (R01302, EC 4.1.3.40). Catalysed by chorismate lyase: ubiC (MPHASIOC01_005123).
Step 2: 4-Hydroxybenzoate + all-trans-Polyprenyl diphosphate => 4-Hydroxy-3-polyprenylbenzoate. all-trans-Polyprenyl diphosphate + 4-Hydroxybenzoate <=> 4-Hydroxy-3-polyprenylbenzoate + Diphosphate (R05000, EC 2.5.1.39). Catalysed by 4-hydroxybenzoate polyprenyltransferase: ubiA (MPHASIOC01_005122).
Step 3: 4-Hydroxy-3-polyprenylbenzoate => 2-Polyprenylphenol. 2-Polyprenylphenol + CO2 <=> 4-Hydroxy-3-polyprenylbenzoate (R04985, EC 4.1.1.98). Catalysed by 4-hydroxy-3-polyprenylbenzoate decarboxylase: ubiD (MPHASIOC01_005206); flavin prenyltransferase: MPHASIOC01_005425.
Step 4: 2-Polyprenylphenol => 2-Polyprenyl-6-hydroxyphenol. 2-Polyprenylphenol + NADPH + H+ + Oxygen <=> 2-Polyprenyl-6-hydroxyphenol + NADP+ + H2O (R08768, EC 1.14.13.240). Catalysed by 2-polyprenylphenol 6-hydroxylase: ubiI (MPHASIOC01_003314).
Step 5: 2-Polyprenyl-6-hydroxyphenol => 2-Polyprenyl-6-methoxyphenol. 2-Polyprenyl-6-hydroxyphenol + S-Adenosyl-L-methionine <=> 2-Polyprenyl-6-methoxyphenol + S-Adenosyl-L-homocysteine (R08769, EC 2.1.1.222). Catalysed by 2-polyprenyl-6-hydroxyphenyl methylase / 3-demethylubiquinone-9 3-methyltransferase: ubiG (MPHASIOC01_002585).
Step 6: 2-Polyprenyl-6-methoxyphenol => 2-Methoxy-6-all-trans-polyprenyl-1,4-benzoquinol. 2-Polyprenyl-6-methoxyphenol + Oxygen <=> 2-Methoxy-6-all-trans-polyprenyl-1,4-benzoquinol + H2O (R12658, EC 1.14.13.-). Catalysed by 2-octaprenyl-6-methoxyphenol hydroxylase: ubiH (MPHASIOC01_003315).
Step 7: 2-Methoxy-6-all-trans-polyprenyl-1,4-benzoquinol => 5-Methoxy-2-methyl-3-(all-trans-polyprenyl)benzene-1,4-diol. S-Adenosyl-L-methionine + 2-Methoxy-6-all-trans-polyprenyl-1,4-benzoquinol <=> S-Adenosyl-L-homocysteine + 5-Methoxy-2-methyl-3-(all-trans-polyprenyl)benzene-1,4-diol (R09737, EC 2.1.1.201). Catalysed by demethylmenaquinone methyltransferase / 2-methoxy-6-polyprenyl-1,4-benzoquinol methylase: ubiE.
Step 8: 5-Methoxy-2-methyl-3-(all-trans-polyprenyl)benzene-1,4-diol => 3-Demethylubiquinol. 5-Methoxy-2-methyl-3-(all-trans-polyprenyl)benzene-1,4-diol + Reduced acceptor + Oxygen <=> 3-Demethylubiquinol + Acceptor + H2O (R12067, EC 1.14.99.60). Catalysed by 3-demethoxyubiquinol 3-hydroxylase: ubiF (MPHASIOC01_003924).
Step 9: 3-Demethylubiquinol => Ubiquinol. S-Adenosyl-L-methionine + 3-Demethylubiquinol <=> S-Adenosyl-L-homocysteine + Ubiquinol (R12657, EC 2.1.1.64). Catalysed by 2-polyprenyl-6-hydroxyphenyl methylase / 3-demethylubiquinone-9 3-methyltransferase: ubiG.

Thiamine biosynthesis, prokaryotes, AIR (+ DXP/tyrosine) => TMP/TPP (module M00127, complete in this genome):
Step 1: Sulfur-carrier protein => Adenylyl-[sulfur-carrier protein]. Sulfur-carrier protein + ATP <=> Adenylyl-[sulfur-carrier protein] + Diphosphate (R07459, EC 2.7.7.73). Catalysed by sulfur carrier protein ThiS adenylyltransferase: MPHASIOC01_005174.
Step 2: Adenylyl-[sulfur-carrier protein] => Thiocarboxy-[sulfur-carrier protein]. [Enzyme]-S-sulfanylcysteine + Adenylyl-[sulfur-carrier protein] + Reduced acceptor <=> AMP + Thiocarboxy-[sulfur-carrier protein] + [Enzyme]-cysteine + Acceptor (R07461, EC 2.8.1.4). Catalysed by tRNA uracil 4-sulfurtransferase: thiI (MPHASIOC01_002699).
Step 3: New starting compound: L-Tyrosine => Iminoglycine. L-Tyrosine + S-Adenosyl-L-methionine + Reduced acceptor <=> Iminoglycine + 4-Cresol + 5'-Deoxyadenosine + L-Methionine + Acceptor (R10246, EC 4.1.99.19). Catalysed by 2-iminoacetate synthase: thiH (MPHASIOC01_005177).
Step 4: 1-Deoxy-D-xylulose 5-phosphate + Iminoglycine + Thiocarboxy-[sulfur-carrier protein] => 2-[(2R,5Z)-2-Carboxy-4-methylthiazol-5(2H)-ylidene]ethyl phosphate. 1-Deoxy-D-xylulose 5-phosphate + Iminoglycine + Thiocarboxy-[sulfur-carrier protein] <=> 2-[(2R,5Z)-2-Carboxy-4-methylthiazol-5(2H)-ylidene]ethyl phosphate + Sulfur-carrier protein + 2 H2O (R10247, EC 2.8.1.10). Catalysed by thiazole synthase: MPHASIOC01_005176.
Step 5: 2-[(2R,5Z)-2-Carboxy-4-methylthiazol-5(2H)-ylidene]ethyl phosphate => 2-(2-Carboxy-4-methylthiazol-5-yl)ethyl phosphate. Reaction R09977. No gene is listed for this step.
Step 6: New starting compound: Aminoimidazole ribotide => 4-Amino-2-methyl-5-(phosphooxymethyl)pyrimidine. Aminoimidazole ribotide + S-Adenosyl-L-methionine <=> 4-Amino-2-methyl-5-(phosphooxymethyl)pyrimidine + 5'-Deoxyadenosine + L-Methionine + Formate + CO (R03472, EC 4.1.99.17). Catalysed by phosphomethylpyrimidine synthase: thiC (MPHASIOC01_005172).
Step 7: 4-Amino-2-methyl-5-(phosphooxymethyl)pyrimidine => 4-Amino-5-hydroxymethyl-2-methylpyrimidine diphosphate. ATP + 4-Amino-2-methyl-5-(phosphooxymethyl)pyrimidine <=> ADP + 4-Amino-5-hydroxymethyl-2-methylpyrimidine diphosphate (R04509, EC 2.7.4.7). Catalysed by hydroxymethylpyrimidine/phosphomethylpyrimidine kinase: thiD (MPHASIOC01_002345).
Step 8: 4-Amino-5-hydroxymethyl-2-methylpyrimidine diphosphate + 2-(2-Carboxy-4-methylthiazol-5-yl)ethyl phosphate => Thiamin monophosphate. 4-Amino-5-hydroxymethyl-2-methylpyrimidine diphosphate + 2-(2-Carboxy-4-methylthiazol-5-yl)ethyl phosphate <=> Thiamin monophosphate + Diphosphate + CO2 (R10712, EC 2.5.1.3). Catalysed by thiamine-phosphate pyrophosphorylase: thiE (MPHASIOC01_005173).
Step 9: Thiamin monophosphate => Thiamin diphosphate. ATP + Thiamin monophosphate <=> ADP + Thiamin diphosphate (R00617, EC 2.7.4.16). Catalysed by thiamine-monophosphate kinase: thiL (MPHASIOC01_002706).

Siroheme biosynthesis, glutamyl-tRNA => siroheme (module M00846, complete in this genome):
Step 1: L-Glutamyl-tRNA(Glu) => (S)-4-Amino-5-oxopentanoate. Reaction R04109 (hemA), as in step 2 of module M00121.
Step 2: (S)-4-Amino-5-oxopentanoate => 5-Aminolevulinate. Reaction R02272 (hemL), as in step 3 of module M00121.
Step 3: 5-Aminolevulinate => Porphobilinogen. Reaction R00036 (hemB), as in step 4 of module M00121.
Step 4: Porphobilinogen => Hydroxymethylbilane. Reaction R00084 (hemC), as in step 5 of module M00121.
Step 5: Hydroxymethylbilane => Uroporphyrinogen III. Reaction R03165 (hemD), as in step 6 of module M00121.
Step 6: Uroporphyrinogen III => Precorrin 2. 2 S-Adenosyl-L-methionine + Uroporphyrinogen III <=> 2 S-Adenosyl-L-homocysteine + Precorrin 2 (R03194, EC 2.1.1.107). Catalysed by uroporphyrin-III C-methyltransferase / precorrin-2 dehydrogenase / sirohydrochlorin ferrochelatase: cysG (MPHASIOC01_003829); uroporphyrin-III C-methyltransferase: hemX (MPHASIOC01_005242).
Step 7: Precorrin 2 => Sirohydrochlorin. Precorrin 2 + NAD+ <=> Sirohydrochlorin + NADH + H+ (R03947, EC 1.3.1.76). Catalysed by uroporphyrin-III C-methyltransferase / precorrin-2 dehydrogenase / sirohydrochlorin ferrochelatase: cysG.
Step 8: Sirohydrochlorin => Siroheme. Siroheme + 2 H+ <=> Fe2+ + Sirohydrochlorin (R02864, EC 4.99.1.4). Catalysed by uroporphyrin-III C-methyltransferase / precorrin-2 dehydrogenase / sirohydrochlorin ferrochelatase: cysG.

Ubiquinone biosynthesis, O2-independent, prokaryotes, chorismate (+ polyprenyl-PP) => ubiquinol (module M00989, complete in this genome):
Step 1: Chorismate <=> 4-Hydroxybenzoate. Reaction R01302 (ubiC), as in step 1 of module M00117.
Step 2: 4-Hydroxybenzoate + all-trans-Polyprenyl diphosphate => 4-Hydroxy-3-polyprenylbenzoate. Reaction R05000 (ubiA), as in step 2 of module M00117.
Step 3: 4-Hydroxy-3-polyprenylbenzoate => 2-Polyprenylphenol. Reaction R04985 (ubiD, MPHASIOC01_005425), as in step 3 of module M00117.
Step 4: 2-Polyprenylphenol => 2-Polyprenyl-6-hydroxyphenol. 2-Polyprenylphenol + Prephenate + Acceptor <=> 2-Polyprenyl-6-hydroxyphenol + Phenylpyruvate + CO2 + Reduced acceptor (R13439, EC 1.97.1.15). Catalysed by 2-(all-trans-polyprenyl)phenol 6-hydroxylase (prephenate) UbiU: MPHASIOC01_003659; 2-(all-trans-polyprenyl)phenol 6-hydroxylase (prephenate) UbiV: MPHASIOC01_003660.
Step 5: 2-Polyprenyl-6-hydroxyphenol => 2-Polyprenyl-6-methoxyphenol. Reaction R08769 (ubiG), as in step 5 of module M00117.
Step 6: 2-Polyprenyl-6-methoxyphenol => 2-Methoxy-6-all-trans-polyprenyl-1,4-benzoquinol. 2-Polyprenyl-6-methoxyphenol + Prephenate + Acceptor <=> 2-Methoxy-6-all-trans-polyprenyl-1,4-benzoquinol + Phenylpyruvate + CO2 + Reduced acceptor (R13440, EC 1.97.1.15). Catalysed by 2-(all-trans-polyprenyl)phenol 6-hydroxylase (prephenate) UbiU: MPHASIOC01_003659; 2-(all-trans-polyprenyl)phenol 6-hydroxylase (prephenate) UbiV: MPHASIOC01_003660.
Step 7: 2-Methoxy-6-all-trans-polyprenyl-1,4-benzoquinol => 5-Methoxy-2-methyl-3-(all-trans-polyprenyl)benzene-1,4-diol. Reaction R09737 (ubiE), as in step 7 of module M00117.
Step 8: 5-Methoxy-2-methyl-3-(all-trans-polyprenyl)benzene-1,4-diol => 3-Demethylubiquinol. 5-Methoxy-2-methyl-3-(all-trans-polyprenyl)benzene-1,4-diol + Prephenate + Acceptor <=> 3-Demethylubiquinol + Phenylpyruvate + CO2 + Reduced acceptor (R13441, EC 1.97.1.15). Catalysed by 2-(all-trans-polyprenyl)phenol 6-hydroxylase (prephenate) UbiU: MPHASIOC01_003659; 2-(all-trans-polyprenyl)phenol 6-hydroxylase (prephenate) UbiV: MPHASIOC01_003660.
Step 9: 3-Demethylubiquinol => Ubiquinol. Reaction R12657 (ubiG), as in step 9 of module M00117.

Tetrahydrofolate biosynthesis, GTP => THF (module M00126, complete in this genome):
Step 1: GTP => Formamidopyrimidine nucleoside triphosphate. GTP + H2O <=> Formamidopyrimidine nucleoside triphosphate (R00428, EC 3.5.4.16). Catalysed by GTP cyclohydrolase IA: folE (MPHASIOC01_002454).
Step 2: Formamidopyrimidine nucleoside triphosphate => 2,5-Diaminopyrimidine nucleoside triphosphate. Formamidopyrimidine nucleoside triphosphate + H2O <=> 2,5-Diaminopyrimidine nucleoside triphosphate + Formate (R05046, EC 3.5.4.16). Catalysed by GTP cyclohydrolase IA: folE.
Step 3: 2,5-Diaminopyrimidine nucleoside triphosphate <=> 2,5-Diamino-6-(5'-triphosphoryl-3',4'-trihydroxy-2'-oxopentyl)-amino-4-oxopyrimidine (R05048, EC 3.5.4.16). Catalysed by GTP cyclohydrolase IA: folE.
Step 4: 2,5-Diamino-6-(5'-triphosphoryl-3',4'-trihydroxy-2'-oxopentyl)-amino-4-oxopyrimidine => 7,8-Dihydroneopterin 3'-triphosphate. 7,8-Dihydroneopterin 3'-triphosphate + H2O <=> 2,5-Diamino-6-(5'-triphosphoryl-3',4'-trihydroxy-2'-oxopentyl)-amino-4-oxopyrimidine (R04639, EC 3.5.4.16). Catalysed by GTP cyclohydrolase IA: folE.
Step 5: 7,8-Dihydroneopterin 3'-triphosphate => Dihydroneopterin phosphate. 7,8-Dihydroneopterin 3'-triphosphate + H2O <=> Dihydroneopterin phosphate + Diphosphate (R04638, EC 3.6.1.67). Catalysed by dihydroneopterin triphosphate diphosphatase: nudB (MPHASIOC01_001549).
Step 6: Dihydroneopterin phosphate => 7,8-Dihydroneopterin. Reaction R04621. No gene is listed for this step.
Step 7: 7,8-Dihydroneopterin => 6-(Hydroxymethyl)-7,8-dihydropterin. 7,8-Dihydroneopterin <=> Glycolaldehyde + 6-(Hydroxymethyl)-7,8-dihydropterin (R03504, EC 4.1.2.25). Catalysed by 7,8-dihydroneopterin aldolase/epimerase/oxygenase: folB (MPHASIOC01_003525).
Step 8: 6-(Hydroxymethyl)-7,8-dihydropterin => 6-Hydroxymethyl-7,8-dihydropterin diphosphate. ATP + 6-(Hydroxymethyl)-7,8-dihydropterin <=> AMP + 6-Hydroxymethyl-7,8-dihydropterin diphosphate (R03503, EC 2.7.6.3). Catalysed by 2-amino-4-hydroxy-6-hydroxymethyldihydropteridine diphosphokinase: folK (MPHASIOC01_004473).
Step 9: From the product of step 7: 6-(Hydroxymethyl)-7,8-dihydropterin => Dihydropteroate. 6-(Hydroxymethyl)-7,8-dihydropterin + 4-Aminobenzoate <=> Dihydropteroate + H2O (R03066, EC 2.5.1.15). Catalysed by dihydropteroate synthase: folP (MPHASIOC01_003677).
Step 10: From the product of step 8: 6-Hydroxymethyl-7,8-dihydropterin diphosphate => Dihydropteroate. 6-Hydroxymethyl-7,8-dihydropterin diphosphate + 4-Aminobenzoate <=> Diphosphate + Dihydropteroate (R03067, EC 2.5.1.15). Catalysed by dihydropteroate synthase: folP.
Step 11: Dihydropteroate => Dihydrofolate. ATP + Dihydropteroate + L-Glutamate <=> ADP + Orthophosphate + Dihydrofolate (R02237, EC 6.3.2.12, 6.3.2.17). Catalysed by dihydrofolate synthase / folylpolyglutamate synthase: folC (MPHASIOC01_002640).
Step 12: Dihydrofolate <=> Tetrahydrofolate. Tetrahydrofolate + NAD+ <=> Dihydrofolate + NADH + H+ (R00936, EC 1.5.1.3). Catalysed by dihydrofolate reductase: folA (MPHASIOC01_004555). Alternatively: Tetrahydrofolate + NADP+ <=> Dihydrofolate + NADPH + H+ (R00939, EC 1.5.1.3). Catalysed by dihydrofolate reductase: folA.

Pyridoxal phosphate biosynthesis, erythrose-4P => pyridoxal-P (module M00124, complete in this genome):
Step 1: D-Erythrose 4-phosphate <=> 4-Phospho-D-erythronate. D-Erythrose 4-phosphate + NAD+ + H2O <=> 4-Phospho-D-erythronate + NADH + H+ (R01825, EC 1.2.1.72). Catalysed by D-erythrose 4-phosphate dehydrogenase: epd (MPHASIOC01_003330).
Step 2: 4-Phospho-D-erythronate <=> 2-Oxo-3-hydroxy-4-phosphobutanoate. 4-Phospho-D-erythronate + NAD+ <=> 2-Oxo-3-hydroxy-4-phosphobutanoate + NADH + H+ (R04210, EC 1.1.1.290). Catalysed by erythronate-4-phosphate dehydrogenase: pdxB (MPHASIOC01_002645).
